Pinene, camphor and geraniol degradation - Escherichia sp. F1
KEGG pathway esf00907
Organism: Escherichia sp. F1 (Prokaryotes > Bacteria > Enterobacteria > Escherichia)
Projected from a reference pathway through KEGG orthologs, so not all of it need apply to this organism.
Only part of this genome's gene assignments is listed here.
Class: Metabolism > Metabolism of terpenoids and polyketides

Reactions:
- Geraniol => Geranial. Geraniol + NADP+ <=> Geranial + NADPH + H+ (R03581, EC 1.1.1.183). Catalysed by alcohol/geraniol dehydrogenase (NADP+): ahr (ACK8NJ_20470).
- 7-Methyl-3-oxo-6-octenoyl-CoA => 5-Methylhex-4-enoyl-CoA. 7-Methyl-3-oxo-6-octenoyl-CoA + CoA <=> 5-Methylhex-4-enoyl-CoA + Acetyl-CoA (R08091, EC 2.3.1.16). Catalysed by acetyl-CoA acyltransferase: fadI (ACK8NJ_07060), fadA (ACK8NJ_23070).
- (2E)-5-Methylhexa-2,4-dienoyl-CoA => 3-Hydroxy-5-methylhex-4-enoyl-CoA. (2E)-5-Methylhexa-2,4-dienoyl-CoA + H2O <=> 3-Hydroxy-5-methylhex-4-enoyl-CoA (R08093, EC 4.2.1.17). Catalysed by 3-hydroxyacyl-CoA dehydrogenase / enoyl-CoA hydratase / 3-hydroxybutyryl-CoA epimerase: fadJ (ACK8NJ_07065); 3-hydroxyacyl-CoA dehydrogenase / enoyl-CoA hydratase / 3-hydroxybutyryl-CoA epimerase / enoyl-CoA isomerase: fadB (ACK8NJ_23065).
- 3-Hydroxy-5-methylhex-4-enoyl-CoA => 5-Methyl-3-oxo-4-hexenoyl-CoA. 3-Hydroxy-5-methylhex-4-enoyl-CoA + NAD+ <=> 5-Methyl-3-oxo-4-hexenoyl-CoA + NADH + H+ (R08094, EC 1.1.1.35). Catalysed by 3-hydroxyacyl-CoA dehydrogenase / enoyl-CoA hydratase / 3-hydroxybutyryl-CoA epimerase: fadJ; 3-hydroxyacyl-CoA dehydrogenase / enoyl-CoA hydratase / 3-hydroxybutyryl-CoA epimerase / enoyl-CoA isomerase: fadB.
- 5-Methyl-3-oxo-4-hexenoyl-CoA => 3-Methylcrotonyl-CoA. 5-Methyl-3-oxo-4-hexenoyl-CoA + CoA <=> 3-Methylcrotonyl-CoA + Acetyl-CoA (R08095, EC 2.3.1.16). Catalysed by acetyl-CoA acyltransferase: fadI, fadA.
- cis-2-Methyl-5-isopropylhexa-2,5-dienoyl-CoA => 3-Hydroxy-2,6-dimethyl-5-methylene-heptanoyl-CoA. cis-2-Methyl-5-isopropylhexa-2,5-dienoyl-CoA + H2O <=> 3-Hydroxy-2,6-dimethyl-5-methylene-heptanoyl-CoA (R06411, EC 4.2.1.17). Catalysed by 3-hydroxyacyl-CoA dehydrogenase / enoyl-CoA hydratase / 3-hydroxybutyryl-CoA epimerase: fadJ; 3-hydroxyacyl-CoA dehydrogenase / enoyl-CoA hydratase / 3-hydroxybutyryl-CoA epimerase / enoyl-CoA isomerase: fadB.
- trans-2-Methyl-5-isopropylhexa-2,5-dienoyl-CoA => 3-Hydroxy-2,6-dimethyl-5-methylene-heptanoyl-CoA. trans-2-Methyl-5-isopropylhexa-2,5-dienoyl-CoA + H2O <=> 3-Hydroxy-2,6-dimethyl-5-methylene-heptanoyl-CoA (R06412, EC 4.2.1.17). Catalysed by 3-hydroxyacyl-CoA dehydrogenase / enoyl-CoA hydratase / 3-hydroxybutyryl-CoA epimerase: fadJ; 3-hydroxyacyl-CoA dehydrogenase / enoyl-CoA hydratase / 3-hydroxybutyryl-CoA epimerase / enoyl-CoA isomerase: fadB.
- Nerol => cis-Citral. Nerol + NADP+ <=> cis-Citral + NADPH + H+ (R08083, EC 1.1.1.183). Catalysed by alcohol/geraniol dehydrogenase (NADP+): ahr.
